lane122s000544_bin.1.s (franciscozorrilla/soil_auxo): Glycine and Serine Metabolism
Organism: an organism or community that the file does not name
10 reactions and 12 genes.
The model file names no subsystems; reactions are grouped by the subsystem or pathway that their identifiers have in BiGG, VMH, KEGG or MetaCyc, so a group may be only a fragment of its pathway.

1. (S)-alpha-hydroxyglutarate dehydrogenase (AHGDx), EC 1.1.1.272, 1.1.1.399
   (S)-2-Hydroxyglutarate + NAD+ ⇌ 2-Oxoglutarate + H+ + NADH  (cytosol)

2. D-serine dehydrogenase (DSERDHr)
   NADP+ + D-Serine ⇌ 2-Aminomalonate semialdehyde + H+ + NADPH  (cytosol)
   Genes: NODE_2_length_1020987_cov_112_926153_105

3. L-serine dehydrogenase (LSERDHr), EC 1.1.1.276
   NADP+ + L-Serine ⇌ 2-Aminomalonate semialdehyde + H+ + NADPH  (cytosol)
   Genes: NODE_2_length_1020987_cov_112_926153_105 or NODE_2_length_1020987_cov_112_926153_778

4. Glycine hydroxymethyltransferase, reversible (GHMT2r), EC 2.1.2.1
   L-Serine + 5,6,7,8-Tetrahydrofolate ⇌ Glycine + H2O + 5,10-Methylenetetrahydrofolate  (cytosol)
   Genes: NODE_4_length_224704_cov_143_460336_34

5. Glycerate kinase (GLYCK2), EC 2.7.1.165, 2.7.1.31
   ATP + (R)-Glycerate → D-Glycerate 2-phosphate + ADP + H+  (cytosol)
   Genes: NODE_3_length_522466_cov_129_572600_1

6. Phosphoglycerate dehydrogenase (PGCD), EC 1.1.1.95
   3-Phospho-D-glycerate + NAD+ → 3-Phosphohydroxypyruvate + H+ + NADH  (cytosol)
   Genes: NODE_1_length_2128098_cov_95_834538_2161

7. Phosphoserine transaminase (PSERT), EC 2.6.1.52
   3-Phosphohydroxypyruvate + L-Glutamate → 2-Oxoglutarate + O-Phospho-L-serine  (cytosol)
   Genes: NODE_1_length_2128098_cov_95_834538_1428 or NODE_1_length_2128098_cov_95_834538_2162 or NODE_1_length_2128098_cov_95_834538_372

8. Sarcosine oxidase (SARCOX), EC 1.5.3.1
   H2O + O2 + Sarcosine → Formaldehyde + Glycine + Hydrogen peroxide  (cytosol)
   Genes: NODE_12_length_55618_cov_125_531103_10

9. D-serine deaminase (SERD_D), EC 4.3.1.18
   D-Serine → Ammonium + Pyruvate  (cytosol)
   Genes: NODE_1_length_2128098_cov_95_834538_790

10. L-serine deaminase (SERD_L), EC 4.3.1.15, 4.3.1.17, 4.3.1.19
   L-Serine → Ammonium + Pyruvate  (cytosol)
   Genes: NODE_2_length_1020987_cov_112_926153_781 and NODE_2_length_1020987_cov_112_926153_782